Transport, ABC system in an organism or community that the file does not name
Subsystem of SRR9205866.asm1 (Gibbons-Lab/2021_microbiome_course_data), a genome-scale metabolic model of an organism or community that the file does not name. It holds 4 reactions and 4 genes.
The model file names no subsystems; reactions are grouped by the subsystem or pathway that their identifiers have in BiGG, VMH, KEGG or MetaCyc, so a group may be only a fragment of its pathway.

1. GABA transport via ABC system  periplasm (4ABUTabcpp)
   4-Aminobutanoate [periplasm] + ATP [cytosol] + H2O [cytosol] -> 4-Aminobutanoate [cytosol] + ADP [cytosol] + H+ [cytosol] + Phosphate [cytosol]
   Genes: k141_10_15

2. Phenylacetaldehyde transport via ABC system  periplasm (PACALtabcpp)
   ATP [cytosol] + H2O [cytosol] + Phenylacetaldehyde [periplasm] -> ADP [cytosol] + H+ [cytosol] + Phenylacetaldehyde [cytosol] + Phosphate [cytosol]
   Genes: k141_17_66

3. Phenyl ethylamine transport via ABC system  periplasm (PEAtabcpp)
   ATP [cytosol] + H2O [cytosol] + Phenethylamine [periplasm] -> ADP [cytosol] + H+ [cytosol] + Phenethylamine [cytosol] + Phosphate [cytosol]
   Genes: k141_17_66

4. Siroheme transport via ABC system  periplasm to cytosol (SHEME2abcpp)
   ATP [cytosol] + H2O [cytosol] + Siroheme [periplasm] -> ADP [cytosol] + H+ [cytosol] + Phosphate [cytosol] + Siroheme [cytosol]
   Genes: k141_111_22 and k141_114_409